Cardiolipin Biosynthesis CL(16:1(9Z)/22:5(7Z,10Z,13Z,16Z,19Z)/18:1(9Z)/22:5(7Z,10Z,13Z,16Z,19Z)) (SMP0078061, PW079077)

Organism: Bos taurus
Category: Metabolite Pathway / Metabolic
Propagated by homology from SMP0027863

Reactions and transport:
1. NADH + Dihydroxyacetone phosphate + Hydrogen Ion => NAD + Glycerol 3-phosphate; catalyst: Glycerol-3-phosphate dehydrogenase [NAD(+)], cytoplasmic (GPD1)
2. Palmitoleyl-CoA + Glycerol 3-phosphate => Coenzyme A + LPA(16:1(9Z)/0:0); catalyst: Dihydroxyacetone phosphate acyltransferase (GNPAT)
3. Clupanodonoyl-CoA + LPA(16:1(9Z)/0:0) => Coenzyme A + PA(16:1(9Z)/22:5(7Z,10Z,13Z,16Z,19Z)); catalyst: 1-acyl-sn-glycerol-3-phosphate acyltransferase delta (AGPAT4)
4. Transport: PA(16:1(9Z)/22:5(7Z,10Z,13Z,16Z,19Z)) [Mitochondrial Outer Membrane] => PA(16:1(9Z)/22:5(7Z,10Z,13Z,16Z,19Z)) [Mitochondrial Inner Membrane]
5. PA(16:1(9Z)/22:5(7Z,10Z,13Z,16Z,19Z)) + Cytidine triphosphate => Pyrophosphate + CDP-DG(16:1(9Z)/22:5(7Z,10Z,13Z,16Z,19Z)); catalyst: Phosphatidate cytidylyltransferase 2 (CDS2); EC 2.7.7.41
6. Glycerol 3-phosphate + CDP-DG(16:1(9Z)/22:5(7Z,10Z,13Z,16Z,19Z)) => Cytidine monophosphate + PGP(16:1(9Z)/22:5(7Z,10Z,13Z,16Z,19Z)); catalyst: CDP-diacylglycerol--glycerol-3-phosphate 3-phosphatidyltransferase, mitochondrial (PGS1); EC 2.7.8.5
7. PGP(16:1(9Z)/22:5(7Z,10Z,13Z,16Z,19Z)) + Water => PG(16:1(9Z)/22:5(7Z,10Z,13Z,16Z,19Z)) + Phosphate; catalyst: Protein tyrosine phosphatase, mitochondrial 1 (PTPMT1)
8. CDP-DG(18:1(9Z)/22:5(7Z,10Z,13Z,16Z,19Z)) + PG(16:1(9Z)/22:5(7Z,10Z,13Z,16Z,19Z)) => Cytidine monophosphate + CL(16:1(9Z)/22:5(7Z,10Z,13Z,16Z,19Z)/18:1(9Z)/22:5(7Z,10Z,13Z,16Z,19Z)); catalyst: CRLS1 protein (CRLS1)

Linked pathways:
Glycolysis via Dihydroxyacetone phosphate

Proteins:
Glycerol-3-phosphate dehydrogenase [NAD(+)], cytoplasmic (GPD1, Q5EA88); Phosphatidate cytidylyltransferase 2 (CDS2, A0JNC1); Dihydroxyacetone phosphate acyltransferase (GNPAT, A4IF87); CDP-diacylglycerol--glycerol-3-phosphate 3-phosphatidyltransferase, mitochondrial (PGS1, Q2KJ28); CRLS1 protein (CRLS1, A5PJS7); Protein tyrosine phosphatase, mitochondrial 1 (PTPMT1, Q2NKZ7); 1-acyl-sn-glycerol-3-phosphate acyltransferase delta (AGPAT4, Q5E9R2)

Metabolites:
CDP-DG(16:1(9Z)/22:5(7Z,10Z,13Z,16Z,19Z)); CDP-DG(18:1(9Z)/22:5(7Z,10Z,13Z,16Z,19Z)); CL(16:1(9Z)/22:5(7Z,10Z,13Z,16Z,19Z)/18:1(9Z)/22:5(7Z,10Z,13Z,16Z,19Z)); Clupanodonoyl-CoA; Coenzyme A; Cytidine monophosphate; Cytidine triphosphate; Dihydroxyacetone phosphate; Glycerol 3-phosphate; Hydrogen Ion; LPA(16:1(9Z)/0:0); NAD; NADH; PA(16:1(9Z)/22:5(7Z,10Z,13Z,16Z,19Z)); PG(16:1(9Z)/22:5(7Z,10Z,13Z,16Z,19Z)); PGP(16:1(9Z)/22:5(7Z,10Z,13Z,16Z,19Z)); Palmitoleyl-CoA; Phosphate; Pyrophosphate; Water

Description:
Cardiolipin (CL) is an important component of the inner mitochondrial membrane where it constitutes about 20% of the total lipid composition. It is essential for the optimal function of numerous enzymes that are involved in mitochondrial energy metabolism. (Wikipedia) Cardiolipin biosynthesis occurs mainly in the mitochondria, but there also exists an alternative synthesis route for CDP-diacylglycerol that takes place in the endoplasmic reticulum. This second route may supplement this pathway. All membrane-localized enzymes are coloured dark green in the image. First, dihydroxyacetone phosphate (or glycerone phosphate) from glycolysis is used by the cytosolic enzyme glycerol-3-phosphate dehydrogenase [NAD(+)] to synthesize sn-glycerol 3-phosphate. Second, the mitochondrial outer membrane enzyme glycerol-3-phosphate acyltransferase esterifies an acyl-group to the sn-1 position of sn-glycerol 3-phosphate to form 1-acyl-sn-glycerol 3-phosphate (lysophosphatidic acid or LPA). Third, the enzyme 1-acyl-sn-glycerol-3-phosphate acyltransferase converts LPA into phosphatidic acid (PA or 1,2-diacyl-sn-glycerol 3-phosphate) by esterifying an acyl-group to the sn-2 position of the glycerol backbone. PA is then transferred to the inner mitochondrial membrane to continue cardiolipin synthesis. Fourth, magnesium-dependent phosphatidate cytidylyltransferase catalyzes the conversion of PA into CDP-diacylglycerol. Fifth, CDP-diacylglycerol--glycerol-3-phosphate 3-phosphatidyltransferase synthesizes phosphatidylglycerophosphate (PGP). Sixth, phosphatidylglycerophosphatase and protein-tyrosine phosphatase dephosphorylates PGP to form phosphatidylglycerol (PG). Last, cardiolipin synthase catalyzes the synthesis of cardiolipin by transferring a phosphatidyl group from a second CDP-diacylglycerol to PG. It requires a divalent metal cation cofactor.

References:
PMID 22409430, PMID 16305752, PMID 19393038